# Cardiolipin Biosynthesis CL(i-13:0/i-13:0/i-18:0/i-12:0) (SMP0057428, PW058349)

Organism: Homo sapiens
Category: Disease

## Description
Cardiolipin (CL) is an important component of the inner mitochondrial membrane where it constitutes about 20% of the total lipid composition. It is essential for the optimal function of numerous enzymes that are involved in mitochondrial energy metabolism. (Wikipedia) Cardiolipin biosynthesis occurs mainly in the mitochondria, but there also exists an alternative synthesis route for CDP-diacylglycerol that takes place in the endoplasmic reticulum. This second route may supplement this pathway. All membrane-localized enzymes are coloured dark green in the image. First, dihydroxyacetone phosphate (or glycerone phosphate) from glycolysis is used by the cytosolic enzyme glycerol-3-phosphate dehydrogenase [NAD(+)] to synthesize sn-glycerol 3-phosphate. Second, the mitochondrial outer membrane enzyme glycerol-3-phosphate acyltransferase esterifies an acyl-group to the sn-1 position of sn-glycerol 3-phosphate to form 1-acyl-sn-glycerol 3-phosphate (lysophosphatidic acid or LPA). Third, the enzyme 1-acyl-sn-glycerol-3-phosphate acyltransferase converts LPA into phosphatidic acid (PA or 1,2-diacyl-sn-glycerol 3-phosphate) by esterifying an acyl-group to the sn-2 position of the glycerol backbone. PA is then transferred to the inner mitochondrial membrane to continue cardiolipin synthesis. Fourth, magnesium-dependent phosphatidate cytidylyltransferase catalyzes the conversion of PA into CDP-diacylglycerol. Fifth, CDP-diacylglycerol--glycerol-3-phosphate 3-phosphatidyltransferase synthesizes phosphatidylglycerophosphate (PGP). Sixth, phosphatidylglycerophosphatase and protein-tyrosine phosphatase dephosphorylates PGP to form phosphatidylglycerol (PG). Last, cardiolipin synthase catalyzes the synthesis of cardiolipin by transferring a phosphatidyl group from a second CDP-diacylglycerol to PG. It requires a divalent metal cation cofactor. Newly synthesized cardiolipins undergo remodeling, a process carried out by the enzyme tafazzin. A mutated tafazzin gene disrupts this post-synthetic remodeling and causes Barth syndrome (BTHS), an X-linked human disease (PMID: 16973164). BTHS patients seem to lack acyl specificity and consequently, many potential cardiolipin species can exist (PMID: 16226238).

## Reactions
1. NADH + Dihydroxyacetone phosphate + Hydrogen Ion => NAD + Glycerol 3-phosphate; catalysed by Glycerol-3-phosphate dehydrogenase [NAD(+)], cytoplasmic (GPD1)
2. Isotridecanoyl-CoA + Glycerol 3-phosphate => Coenzyme A + LPA(i-13:0/0:0); catalysed by Glycerol-3-phosphate acyltransferase 1, mitochondrial (GPAM)
3. LPA(i-13:0/0:0) + Isotridecanoyl-CoA => Coenzyme A + PA(i-13:0/i-13:0); catalysed by 1-acyl-sn-glycerol-3-phosphate acyltransferase epsilon (AGPAT5)
4. Cytidine triphosphate + PA(i-13:0/i-13:0) => CDP-DG(i-13:0/i-13:0) + Pyrophosphate; catalysed by Phosphatidate cytidylyltransferase 2 (CDS2); EC 2.7.7.41
5. CDP-DG(i-13:0/i-13:0) + Glycerol 3-phosphate => Cytidine monophosphate + PGP(i-13:0/i-13:0); catalysed by CDP-diacylglycerol--glycerol-3-phosphate 3-phosphatidyltransferase, mitochondrial (PGS1); EC 2.7.8.5
6. Water + PGP(i-13:0/i-13:0) => Phosphate + PG(i-13:0/i-13:0); catalysed by Phosphatidylglycerophosphatase and protein-tyrosine phosphatase 1 (PTPMT1)
7. CDP-DG(i-18:0/i-12:0) + PG(i-13:0/i-13:0) => Cytidine monophosphate + CL(i-13:0/i-13:0/i-18:0/i-12:0); catalysed by Cardiolipin synthase (CRLS1)

## Linked pathways
Glycolysis via Dihydroxyacetone phosphate

## Proteins
Phosphatidate cytidylyltransferase 2 (CDS2, O95674); Cardiolipin synthase (CRLS1, Q9UJA2); CDP-diacylglycerol--glycerol-3-phosphate 3-phosphatidyltransferase, mitochondrial (PGS1, Q32NB8); Glycerol-3-phosphate acyltransferase 1, mitochondrial (GPAM, Q9HCL2); Glycerol-3-phosphate dehydrogenase [NAD(+)], cytoplasmic (GPD1, P21695); Phosphatidylglycerophosphatase and protein-tyrosine phosphatase 1 (PTPMT1, Q8WUK0); 1-acyl-sn-glycerol-3-phosphate acyltransferase epsilon (AGPAT5, Q9NUQ2)

## Metabolites
CDP-DG(i-13:0/i-13:0); CDP-DG(i-18:0/i-12:0); CL(i-13:0/i-13:0/i-18:0/i-12:0); Coenzyme A; Cytidine monophosphate; Cytidine triphosphate; Dihydroxyacetone phosphate; Glycerol 3-phosphate; Hydrogen Ion; Isotridecanoyl-CoA; LPA(i-13:0/0:0); NAD; NADH; PA(i-13:0/i-13:0); PG(i-13:0/i-13:0); PGP(i-13:0/i-13:0); Phosphate; Pyrophosphate; Water

## References
PMID 16678169, PMID 21173190, PMID 22409430, PMID 18238778, PMID 16460752, PMID 24549054, PMID 7772607, PMID 14702039, PMID 17974005